Amino Acid Metabolism in an organism or community that the file does not name
Subsystem of LF_bin_15_pep (JianfengLiu1/Biohydrogen_GEMs_iMeta), a genome-scale metabolic model of an organism or community that the file does not name. It holds 30 reactions and 6 genes.
The model file names no subsystems; reactions are grouped by the subsystem or pathway that their identifiers have in BiGG, VMH, KEGG or MetaCyc, so a group may be only a fragment of its pathway.

1. O3-Acetyl-L-serine acetate-lyase (adding hydrogen sulfide) (ACSERHS)
   O-Acetyl-L-serine + Reduced thioredoxin + Thiosulfate -> Acetate + L-Cysteine + Sulfite + Oxidized thioredoxin + H+  (cytosol)
   Genes: LF_bin_15_GM001550

2. Gly-Cys aminopeptidase (GLYCYSAP)
   Gly-Cys + H2O <-> L-Cysteine + Glycine + H+  (cytosol)
   Genes: LF_bin_15_GM001353

3. Aminopeptidase (AMPEP1)
   Gly asn L + H2O <-> L-Asparagine + Glycine  (cytosol)
   Genes: LF_bin_15_GM001353

4. Aminopeptidase (AMPEP10)
   Gly asp L + H2O <-> L-Aspartate + Glycine  (cytosol)
   Genes: LF_bin_15_GM001353

5. Aminopeptidase (AMPEP13)
   Ala L asp L + H2O <-> L-Alanine + L-Aspartate  (cytosol)
   Genes: LF_bin_15_GM001353

6. L-alanine dehydrogenase (ALAD_L), EC 1.4.1.1
   L-Alanine + H2O + NAD+ -> H+ + NADH + Ammonium + Pyruvate  (cytosol)
   Genes: LF_bin_15_GM000673

7. Aminopeptidase (AMPEP12)
   Ala-Gln + H2O <-> L-Alanine + L-Glutamine  (cytosol)
   Genes: LF_bin_15_GM001353

8. Aminopeptidase (AMPEP14)
   H2O + H+ + Met L ala L C8H16N2O3S <-> L-Alanine + L-Methionine  (cytosol)
   Genes: LF_bin_15_GM001353

9. Aminopeptidase (AMPEP2)
   Ala-L-Thr-L + H2O <-> L-Alanine + L-Threonine  (cytosol)
   Genes: LF_bin_15_GM001353

10. Aminopeptidase (AMPEP4)
   L-alanylglycine + H2O <-> L-Alanine + Glycine  (cytosol)
   Genes: LF_bin_15_GM001353

11. Aminopeptidase (AMPEP5)
   Ala L glu L + H2O <-> L-Alanine + L-Glutamate  (cytosol)
   Genes: LF_bin_15_GM001353

12. Aminopeptidase (AMPEP6)
   Ala-Leu + H2O <-> L-Alanine + L-Leucine  (cytosol)
   Genes: LF_bin_15_GM001353

13. Aminopeptidase (AMPEP7)
   Ala-His + H2O <-> L-Alanine + L-Histidine  (cytosol)
   Genes: LF_bin_15_GM001353

14. Gly-Leu aminopeptidase (GLYLEUAP)
   Gly-Leu + H2O <-> Glycine + L-Leucine + H+  (cytosol)
   Genes: LF_bin_15_GM001353

15. Aminopeptidase (AMPEP3)
   Gly-Gln + H2O <-> L-Glutamine + Glycine  (cytosol)
   Genes: LF_bin_15_GM001353

16. Pyridoxal-5-phosphate synthase (PLPS)
   Glyceraldehyde 3-phosphate + L-Glutamine + Alpha-D-Ribose 5-phosphate -> L-Glutamate + 3 H2O + H+ + Phosphate + Pyridoxal 5'-phosphate  (cytosol)
   Genes: LF_bin_15_GM000728

17. Aminopeptidase (AMPEP8)
   Gly glu L + H2O <-> L-Glutamate + Glycine  (cytosol)
   Genes: LF_bin_15_GM001353

18. Ornithine transacetylase (ORNTAC), EC 2.3.1.35
   N2-Acetyl-L-ornithine + L-Glutamate <-> N-Acetyl-L-glutamate + Ornithine  (cytosol)
   Genes: LF_bin_15_GM000555

19. Aminopeptidase (AMPEP9)
   Gly-Met + H2O <-> Glycine + L-Methionine  (cytosol)
   Genes: LF_bin_15_GM001353

20. Gly-Phe aminopeptidase (GLYPHEAP)
   Gly-Phe + H2O <-> Glycine + L-Phenylalanine + H+  (cytosol)
   Genes: LF_bin_15_GM001353

21. Gly-Try aminopeptidase (GLYTYRAP)
   Gly-Tyr + H2O <-> Glycine + L-Tyrosine + H+  (cytosol)
   Genes: LF_bin_15_GM001353

22. Aminopeptidase (AMPEP11)
   Gly pro L C7H12N2O3 + H2O -> Glycine + H+ + L-Proline  (cytosol)
   Genes: LF_bin_15_GM001353

23. Aminopeptidase (AMPEP15)
   H2O + Proline-histidine-glutamine tripeptide -> L-Glutamate + L-Histidine + L-Proline  (cytosol)
   Genes: LF_bin_15_GM001353

24. Aminopeptidase (AMPEP16)
   H2O + Lysine-glutamine-glycine tripeptide -> L-Glutamate + Glycine + L-Lysine  (cytosol)
   Genes: LF_bin_15_GM001353

25. Aminopeptidase (AMPEP17)
   Glycine-glycine-glutamine tripeptide + H2O -> L-Glutamine + 2 Glycine  (cytosol)
   Genes: LF_bin_15_GM001353

26. Aminopeptidase (AMPEP18)
   H2O + Serine-glutamine-glycine tripeptide -> L-Glutamate + Glycine + L-Serine  (cytosol)
   Genes: LF_bin_15_GM001353

27. Histidinol-phosphatase (HISTP_1)
   H2O + L-Histidinol phosphate -> L-Histidinol + Phosphate  (cytosol)
   Genes: LF_bin_15_GM001987

28. 5-methyltetrahydropteroyltriglutamate methyltransferase (MHPGLUT2)
   S-Adenosyl-L-homocysteine + H+ + 5 Methyltetrahydropteroyltri L glutamate C25H36N8O12 <-> S-Adenosyl-L-methionine + Tetrahydropteroyltri L glutamate C24H34N8O12  (cytosol)

29. 3-phosphoshikimate 1-carboxyvinyltransferase (PSCVT_1)
   Phosphoenolpyruvate + Shikimate 5-phosphate <-> 5-O-(1-Carboxyvinyl)-3-phosphoshikimate + Phosphate  (cytosol)

30. Chorismate synthase (CHORS_1)
   5-O-(1-Carboxyvinyl)-3-phosphoshikimate -> Chorismate + Phosphate  (cytosol)